One subsystem of Path2Models BMID000000140205, a genome-scale metabolic model of Shewanella sediminis (strain HAW-EB3): 29 reactions and 57 genes.
The model assigns no subsystems; reactions are grouped by the KEGG pathway of their KEGG reaction, so a group may be only a fragment of its pathway. Arrows are two-way because the pipeline did not curate directions.

1. succinyl-CoA:acetoacetate CoA-transferase, EC 2.8.3.5
   acetoacetate + succinyl-CoA(5-) <=> acetoacetyl-CoA(4-) + succinate(2-)  (intracellular)
   Genes: Ssed_1452 or Ssed_1453
   KEGG R00410

2. (S)-3-Hydroxybutanoyl-CoA:NAD+ oxidoreductase, EC 1.1.1.157, 1.1.1.211, 1.1.1.35
   H(+) + NADH(2-) + acetoacetyl-CoA(4-) <=> (S)-3-hydroxybutanoyl-CoA(4-) + NAD(+)  (intracellular)
   Genes: Ssed_0023 or Ssed_1629
   KEGG R01975

3. (S)-3-Hydroxybutanoyl-CoA hydro-lyase, EC 4.2.1.-, 4.2.1.116, 4.2.1.17, 4.2.1.55
   H2O + crotonoyl-CoA(4-) <=> (S)-3-hydroxybutanoyl-CoA(4-)  (intracellular)
   Genes: Ssed_0023 or Ssed_1629 or MetaCyc_GH7Q_645_MONOMER or MetaCyc_GH7Q_791_MONOMER or MetaCyc_GH7Q_1499_MONOMER or MetaCyc_GH7Q_1519_MONOMER or MetaCyc_GH7Q_1520_MONOMER or MetaCyc_GH7Q_3749_MONOMER
   KEGG R03026

4. (S)-3-Hydroxybutanoyl-CoA 3-epimerase, EC 5.1.2.3
   (R)-3-hydroxybutanoyl-CoA(4-) <=> (S)-3-hydroxybutanoyl-CoA(4-)  (intracellular)
   Genes: Ssed_0023 or Ssed_1629
   KEGG R03276

5. (S)-3-Hydroxybutanoyl-CoA:NADP+ oxidoreductase, EC 1.1.1.157, 1.1.1.35
   H(+) + acetoacetyl-CoA(4-) + NADPH <=> (S)-3-hydroxybutanoyl-CoA(4-) + NADP(+)  (intracellular)
   Genes: Ssed_0023 or Ssed_1629
   KEGG R01976

6. Succinate-semialdehyde:NADP+ oxidoreductase, EC 1.2.1.16, 1.2.1.79
   2 H(+) + succinate(2-) + NADPH <=> 4-oxobutanoate + H2O + NADP(+)  (intracellular)
   Genes: Ssed_3929 or MetaCyc_GH7Q_4063_MONOMER
   KEGG R00714

7. R03545, EC 1.1.1.-
   H(+) + butanal + NADPH <=> butan-1-ol + NADP(+)  (intracellular)
   Genes: MetaCyc_GH7Q_4370_MONOMER
   KEGG R03545

8. R03544, EC 1.1.1.-
   H(+) + NADH(2-) + butanal <=> butan-1-ol + NAD(+)  (intracellular)
   KEGG R03544

9. Succinate-semialdehyde:NAD+ oxidoreductase, EC 1.2.1.16, 1.2.1.24
   2 H(+) + NADH(2-) + succinate(2-) <=> 4-oxobutanoate + H2O + NAD(+)  (intracellular)
   Genes: Ssed_3929
   KEGG R00713

10. Butanoyl-CoA:(acceptor) 2,3-oxidoreductase, EC 1.3.1.44, 1.3.8.1, 1.3.99.2
   H(+) + NADH(2-) + crotonoyl-CoA(4-) <=> butanoyl-CoA + NAD(+)  (intracellular)
   Genes: Ssed_3538 or Ssed_1475 or Ssed_1999 or Ssed_3347
   KEGG R01171

11. Butanoyl-CoA:oxygen 2-oxidoreductase, EC 1.3.3.6, 1.3.8.1, 1.3.8.7, 1.3.99.-, 1.3.99.2, 1.3.99.3
   H(+) + crotonoyl-CoA(4-) + FADH2 <=> H(+) + butanoyl-CoA + FAD  (intracellular)
   Genes: Ssed_1999 or Ssed_1475 or Ssed_3347 or Ssed_3538
   KEGG R01175

12. butanal:NAD+ oxidoreductase (CoA-acylating), EC 1.2.1.10, 1.2.1.57
   H(+) + NADH(2-) + butanoyl-CoA <=> butanal + CoA + NAD(+)  (intracellular)
   Genes: Ssed_2349
   KEGG R01172

13. butanal:NADP+ oxidoreductase (CoA-acylating), EC 1.2.1.10, 1.2.1.57
   H(+) + butanoyl-CoA + NADPH <=> butanal + CoA + NADP(+)  (intracellular)
   Genes: MetaCyc_GH7Q_2438_MONOMER
   KEGG R01173

14. butanoyl-CoA:NADP+ 2,3-oxidoreductase, EC 1.3.1.86
   H(+) + crotonoyl-CoA(4-) + NADPH <=> butanoyl-CoA + NADP(+)  (intracellular)
   Genes: MetaCyc_GH7Q_1518_MONOMER
   KEGG R09738

15. Butanoyl-CoA:acetate CoA-transferase, EC 2.8.3.8
   acetyl-CoA(4-) + butyrate <=> butanoyl-CoA + acetate  (intracellular)
   Genes: MetaCyc_GH7Q_1496_MONOMER
   KEGG R01179

16. butanoyl-CoA:phosphate butanoyltransferase, EC 2.3.1.19
   CoA + butanoyl phosphate(2-) <=> butanoyl-CoA + phosphate  (intracellular)
   KEGG R01174

17. 4-aminobutanoate:2-oxoglutarate aminotransferase, EC 2.6.1.19
   4-oxobutanoate + L-glutamate <=> 4-aminobutanoate + 2-oxoglutarate  (intracellular)
   Genes: Ssed_3928 or MetaCyc_GH7Q_4062_MONOMER
   KEGG R01648

18. L-glutamate 1-carboxy-lyase (4-aminobutanoate-forming), EC 4.1.1.15, 4.1.1.19
   H(+) + L-glutamate <=> CO(2) + 4-aminobutanoate  (intracellular)
   Genes: Ssed_2780
   KEGG R00261

19. 4-aminobutyrate transaminase (pyruvate dependent), EC 2.6.1.-, 2.6.1.96
   4-oxobutanoate + L-alanine zwitterion <=> 4-aminobutanoate + pyruvate  (intracellular)
   Genes: Ssed_3928
   KEGG R10178

20. pyruvate:pyruvate acetaldehydetransferase (decarboxylating), EC 2.2.1.6, 4.1.3.18
   H(+) + 2 pyruvate <=> CO(2) + 2-acetyllactate  (intracellular)
   Genes: Ssed_0871 or Ssed_2666 or Ssed_2667 or Ssed_4164 or Ssed_4165 or MetaCyc_GH7Q_2764_MONOMER or MetaCyc_GH7Q_2765_MONOMER or MetaCyc_GH7Q_4303_MONOMER or MetaCyc_GH7Q_4304_MONOMER
   KEGG R00006, R00226

21. pyruvate:ferredoxin 2-oxidoreductase (CoA-acetylating), EC 1.2.7.-, 1.2.7.1
   H(+) + CO(2) + reduced ferredoxin + acetyl-CoA(4-) <=> CoA + oxidized ferredoxin + pyruvate  (intracellular)
   Genes: Ssed_0431 or Ssed_0432 or Ssed_0433 or Ssed_1708 or Ssed_2175 or Ssed_2176 or Ssed_2177 or Ssed_2273 or MetaCyc_GH7Q_2361_MONOMER
   KEGG R01196

22. Acetyl-CoA:formate C-acetyltransferase, EC 1.97.1.4, 2.3.1.54
   CoA + pyruvate <=> acetyl-CoA(4-) + formate  (intracellular)
   Genes: Ssed_1708 or Ssed_0431 or Ssed_0432 or Ssed_0433 or Ssed_2175 or Ssed_2176 or Ssed_2177 or MetaCyc_GH7Q_1755_MONOMER
   KEGG R00212

23. Acetyl-CoA:acetyl-CoA C-acetyltransferase, EC 2.3.1.16, 2.3.1.9
   CoA + acetoacetyl-CoA(4-) <=> 2 acetyl-CoA(4-)  (intracellular)
   Genes: Ssed_1473 or Ssed_3533
   KEGG R00238

24. (S)-3-hydroxy-3-methylglutaryl-CoA acetoacetate-lyase (acetyl-CoA-forming), EC 4.1.3.4
   acetoacetate + acetyl-CoA(4-) <=> (3S)-3-hydroxy-3-methylglutaryl-CoA(5-)  (intracellular)
   Genes: Ssed_1454
   KEGG R01360

25. Glutaconyl-1-CoA carboxy-lyase, EC 1.3.8.6, 4.1.1.70
   H(+) + trans-glutaconyl-CoA <=> CO(2) + crotonoyl-CoA(4-)  (intracellular)
   Genes: MetaCyc_GH7Q_1364_MONOMER
   KEGG R03028

26. (3R)-3-Hydroxybutanoyl-CoA hydro-lyase, EC 1.1.1.36, 4.2.1.55
   H2O + crotonoyl-CoA(4-) <=> (R)-3-hydroxybutanoyl-CoA(4-)  (intracellular)
   KEGG R03027

27. Succinate:ubiquinone oxidoreductase, EC 1.3.5.1
   succinate(2-) + Ubiquinone <=> Ubiquinol + fumarate(2-)  (intracellular)
   Genes: Ssed_0694 or Ssed_2815 or Ssed_2816 or Ssed_2817 or Ssed_2818 or Ssed_3877 or Ssed_4113 or Ssed_4114 or Ssed_4115 or Ssed_4116
   KEGG R02164

28. Maleate cis-trans-isomerase, EC 5.2.1.1
   fumarate(2-) <=> maleate(2-)  (intracellular)
   KEGG R01087

29. ATP:butanoate 1-phosphotransferase, EC 2.7.2.7
   ATP + butyrate <=> butanoyl phosphate(2-) + ADP  (intracellular)
   KEGG R01688

Subsystem: Butanoate metabolism